One subsystem of Brevundimonas-naejangsanensis (paromita98/RECONSTRUCTION-OF-GENOME-SCALE-METABOLIC-MODEL), a genome-scale metabolic model of Brevundimonas naejangsanensis: 19 reactions and 4 genes.

1. ATP:2'-deoxy-5-hydroxymethylcytidine-5'-diphosphate phosphotransferase, EC 2.7.4.6
   ATP + 2'-Deoxy-5-hydroxymethylcytidine-5'-diphosphate <=> ADP + 2'-Deoxy-5-hydroxymethylcytidine-5'-triphosphate  (cytosol)
   Genes: NZ_CP032707_1_12503_12087
   KEGG R00139; MetaNetX MNXR106405

2. ATP:UDP phosphotransferase, EC 2.7.4.6
   ATP + UDP <=> ADP + UTP  (cytosol)
   Genes: NZ_CP032707_1_12503_12087
   KEGG R00156; MetaNetX MNXR101935

3. ATP:GDP phosphotransferase, EC 2.7.4.6
   ATP + GDP <=> ADP + GTP  (cytosol)
   Genes: NZ_CP032707_1_12503_12087
   KEGG R00330; MetaNetX MNXR96119

4. ATP:nucleoside-diphosphate phosphotransferase, EC 2.7.4.6
   ATP + NDP <=> ADP + NTP  (cytosol)
   Genes: NZ_CP032707_1_12503_12087
   KEGG R00331; MetaNetX MNXR106478

5. ATP:CDP phosphotransferase, EC 2.7.4.6
   ATP + CDP <=> ADP + CTP  (cytosol)
   Genes: NZ_CP032707_1_12503_12087
   KEGG R00570; MetaNetX MNXR101936

6. ATP:IDP phosphotransferase, EC 2.7.4.6
   ATP + IDP <=> ADP + ITP  (cytosol)
   Genes: NZ_CP032707_1_12503_12087
   KEGG R00722; MetaNetX MNXR101941

7. IMP:NAD+ oxidoreductase, EC 1.1.1.205, 1.2.1.14
   H2O + NAD + IMP <=> H+ + NADH + XMP  (cytosol)
   Genes: NZ_CP032707_1_2230906_2232372
   KEGG R01130; MetaNetX MNXR100830

8. Xanthosine-5'-phosphate:ammonia ligase (AMP-forming), EC 6.3.5.2, 6.3.4.1
   NH3 + ATP + XMP => PPi + 3 H+ + AMP + GMP  (cytosol)
   Genes: NZ_CP032707_1_2235012_2236571
   KEGG R01230; MetaNetX MNXR100383

9. ATP:GMP phosphotransferase, EC 2.7.4.8
   H+ + ATP + GMP <=> ADP + GDP  (cytosol)
   Genes: NZ_CP032707_1_29125_28514
   KEGG R00332; MetaNetX MNXR100144

10. Xanthosine-5'-phosphate:L-glutamine amido-ligase (AMP-forming), EC 6.3.5.2, 6.3.4.1
   H2O + ATP + L-Glutamine + XMP => PPi + 3 H+ + AMP + L-Glutamate + GMP  (cytosol)
   Genes: NZ_CP032707_1_2235012_2236571
   KEGG R01231; MetaNetX MNXR100384

11. ATP:dADP phosphotransferase, EC 2.7.4.6
   ATP + dADP <=> ADP + dATP  (cytosol)
   Genes: NZ_CP032707_1_12503_12087
   KEGG R01137; MetaNetX MNXR101940

12. ATP:(d)GMP phosphotransferase, EC 2.7.4.8
   H+ + ATP + dGMP <=> ADP + dGDP  (cytosol)
   Genes: NZ_CP032707_1_29125_28514
   KEGG R02090; MetaNetX MNXR97320

13. ATP:dGDP phosphotransferase, EC 2.7.4.6
   ATP + dGDP <=> ADP + dGTP  (cytosol)
   Genes: NZ_CP032707_1_12503_12087
   KEGG R01857; MetaNetX MNXR96118

14. ATP:dTDP phosphotransferase, EC 2.7.4.6
   ATP + dTDP <=> ADP + TTP  (cytosol)
   Genes: NZ_CP032707_1_12503_12087
   KEGG R02093; MetaNetX MNXR101937

15. ATP:dCDP phosphotransferase, EC 2.7.4.6
   ATP + dCDP <=> ADP + dCTP  (cytosol)
   Genes: NZ_CP032707_1_12503_12087
   KEGG R02326; MetaNetX MNXR101939

16. ATP:dUDP phosphotransferase, EC 2.7.4.6
   ATP + dUDP <=> ADP + dUTP  (cytosol)
   Genes: NZ_CP032707_1_12503_12087
   KEGG R02331; MetaNetX MNXR101938

17. ATP:dIDP phosphotransferase, EC 2.7.4.6
   ATP + dIDP <=> ADP + dITP  (cytosol)
   Genes: NZ_CP032707_1_12503_12087
   KEGG R03530; MetaNetX MNXR101934

18. 6-thioinosine 5'-monophosphate:NAD+ oxidoreductase, EC 1.1.1.205, 1.2.1.14
   H2O + NAD + 6-Thioinosine 5'-monophosphate <=> H+ + NADH + 6-Thioxanthine 5'-monophosphate  (cytosol)
   Genes: NZ_CP032707_1_2230906_2232372
   KEGG R08240; MetaNetX MNXR95106

19. 6-thioxanthine 5'-monophosphate:L-glutamine amido-ligase (AMP-forming), EC 6.3.5.2, 6.3.4.1
   H2O + ATP + L-Glutamine + 6-Thioxanthine 5'-monophosphate => PPi + 3 H+ + AMP + L-Glutamate + 6-Thioguanosine monophosphate  (cytosol)
   Genes: NZ_CP032707_1_2235012_2236571
   KEGG R08244; MetaNetX MNXR95107

Genes: NZ_CP032707_1_12503_12087, NZ_CP032707_1_29125_28514, NZ_CP032707_1_2230906_2232372, NZ_CP032707_1_2235012_2236571

Subsystem: guanosine ribonucleotides de novo biosynthesis